One subsystem of Model Exported from COBRA Toolbox (jensenlab/BacterAI), a genome-scale metabolic model of an organism or community that the file does not name: 6 reactions and 6 genes.
The model file names no subsystems; reactions are grouped by the subsystem or pathway that their identifiers have in BiGG, VMH, KEGG or MetaCyc, so a group may be only a fragment of its pathway.

1. ATP:NAD+ 2'-phosphotransferase, EC 2.7.1.23
   ATP + NAD → NADP + ADP + H+  (cytosol)
   Genes: SGO_1221

2. Nicotinamide amidohydrolase, EC 3.5.1.19
   H2O + Nicotinamide → Ammonium + Niacin  (cytosol)
   Genes: SGO_0432

3. Nicotinate D-ribonucleotide:pyrophosphate phosphoribosyltransferase, EC 6.3.4.21
   H2O + ATP + PRPP + Niacin → ADP + Phosphate + PPi + H+ + Nicotinate ribonucleotide  (cytosol)
   Genes: SGO_0582

4. ATP:nicotinamide-nucleotide adenylyltransferase, EC 2.7.7.18
   ATP + Nicotinate ribonucleotide → PPi + Deamido-NAD  (cytosol)
   Genes: SGO_0447

5. Deamino-NAD+:ammonia ligase (AMP-forming), EC 6.3.1.5
   ATP + Ammonium + Deamido-NAD → NAD + PPi + AMP + 2 H+  (cytosol)
   Genes: SGO_0583

6. NADP phosphatase, EC 3.1.3.-
   H2O + NADP → NAD + Phosphate  (cytosol)
   Genes: SGO_0444

Subsystem: Nicotinate and nicotinamide metabolism